Benzoate degradation in Bdellovibrio exovorus JSS
Subsystem of Path2Models BMID000000142753, a genome-scale metabolic model of Bdellovibrio exovorus JSS. It holds 4 reactions and 6 genes.
The model assigns no subsystems; reactions are grouped by the KEGG pathway of their KEGG reaction, so a group may be only a fragment of its pathway. Arrows are two-way because the pipeline did not curate directions.

1. (S)-3-Hydroxybutanoyl-CoA hydro-lyase, EC 4.2.1.-, 4.2.1.116, 4.2.1.17, 4.2.1.55
   H2O + crotonoyl-CoA(4-) <-> (S)-3-hydroxybutanoyl-CoA(4-)  (intracellular)
   Genes: A11Q_1084 or A11Q_1096
   KEGG R03026

2. (S)-3-Hydroxybutanoyl-CoA:NADP+ oxidoreductase, EC 1.1.1.157, 1.1.1.35
   H(+) + acetoacetyl-CoA(4-) + NADPH <-> (S)-3-hydroxybutanoyl-CoA(4-) + NADP(+)  (intracellular)
   Genes: A11Q_1095 or A11Q_1084
   KEGG R01976

3. Acetyl-CoA:acetyl-CoA C-acetyltransferase, EC 2.3.1.16, 2.3.1.9
   CoA + acetoacetyl-CoA(4-) <-> 2 acetyl-CoA(4-)  (intracellular)
   Genes: A11Q_1274 or A11Q_2327
   KEGG R00238

4. Succinyl-CoA:acetyl-CoA C-acyltransferase, EC 2.3.1.-, 2.3.1.16, 2.3.1.174
   CoA + 3-oxoadipyl-CoA(5-) <-> acetyl-CoA(4-) + succinyl-CoA(5-)  (intracellular)
   Genes: A11Q_2210
   KEGG R00829

Genes: A11Q_1084, A11Q_1096, A11Q_1274, A11Q_2327, A11Q_1095, A11Q_2210